irreversible_cochliobolus_maize_leaf_community (niazchebuet/mazie_CH): Reactions with no subsystem (part 46 of 174)
Organism: an organism or community that the file does not name
3767 reactions and 3447 genes.

1182. (fwd) (MR00537[c]_FWD)
   Bcaa-Dehydrogenase-Dh-Lipoyl + NAD -> Bcaa-Dehydrogenase-Lipoyl + H+ + NADH  (cytosol)
   Genes: GRMZM2G462140 or IDP52 or GRMZM2G462140 or GRMZM2G080044 or GRMZM2G462140 or GRMZM2G335657 or GRMZM2G462140 or GRMZM2G145595 or GRMZM2G462140 or GRMZM2G152958 or GRMZM2G462140 or GRMZM2G073774 or GRMZM2G462140 or GRMZM2G069260 or GRMZM2G462140 or GRMZM2G108637 or GRMZM2G462140 or GRMZM2G162222 or GRMZM2G462140 or GRMZM2G148605 or GRMZM2G462140 or GRMZM2G106588 or GRMZM2G462140 or GRMZM2G136522 or GRMZM2G462140 or GRMZM2G159570 or GRMZM2G462140 or GRMZM2G320307 or GRMZM2G462140 or gpm745b or GRMZM2G462140 or GRMZM2G134708 or GRMZM2G462140 or GRMZM2G013967 or GRMZM2G462140 or GRMZM2G166145 or GRMZM2G462140 or GRMZM2G084881 or IDP52 or GRMZM2G080044 or IDP52 or GRMZM2G335657 or IDP52 or GRMZM2G145595 or IDP52 or GRMZM2G152958 or IDP52 or GRMZM2G073774 or IDP52 or GRMZM2G069260 or IDP52 or GRMZM2G108637 or IDP52 or GRMZM2G162222 or IDP52 or GRMZM2G148605 or IDP52 or GRMZM2G106588 or IDP52 or GRMZM2G136522 or IDP52 or GRMZM2G159570 or IDP52 or GRMZM2G320307 or IDP52 or gpm745b or IDP52 or GRMZM2G134708 or IDP52 or GRMZM2G013967 or IDP52 or GRMZM2G166145 or IDP52 or GRMZM2G084881 or GRMZM2G080044 or GRMZM2G335657 or GRMZM2G080044 or GRMZM2G145595 or GRMZM2G080044 or GRMZM2G152958 or GRMZM2G080044 or GRMZM2G073774 or GRMZM2G080044 or GRMZM2G069260 or GRMZM2G080044 or GRMZM2G108637 or GRMZM2G080044 or GRMZM2G162222 or GRMZM2G080044 or GRMZM2G148605 or GRMZM2G080044 or GRMZM2G106588 or GRMZM2G080044 or GRMZM2G136522 or GRMZM2G080044 or GRMZM2G159570 or GRMZM2G080044 or GRMZM2G320307 or GRMZM2G080044 or gpm745b or GRMZM2G080044 or GRMZM2G134708 or GRMZM2G080044 or GRMZM2G013967 or GRMZM2G080044 or GRMZM2G166145 or GRMZM2G080044 or GRMZM2G084881 or GRMZM2G335657 or GRMZM2G145595 or GRMZM2G335657 or GRMZM2G152958 or GRMZM2G335657 or GRMZM2G073774 or GRMZM2G335657 or GRMZM2G069260 or GRMZM2G335657 or GRMZM2G108637 or GRMZM2G335657 or GRMZM2G162222 or GRMZM2G335657 or GRMZM2G148605 or GRMZM2G335657 or GRMZM2G106588 or GRMZM2G335657 or GRMZM2G136522 or GRMZM2G335657 or GRMZM2G159570 or GRMZM2G335657 or GRMZM2G320307 or GRMZM2G335657 or gpm745b or GRMZM2G335657 or GRMZM2G134708 or GRMZM2G335657 or GRMZM2G013967 or GRMZM2G335657 or GRMZM2G166145 or GRMZM2G335657 or GRMZM2G084881 or GRMZM2G145595 or GRMZM2G152958 or GRMZM2G145595 or GRMZM2G073774 or GRMZM2G145595 or GRMZM2G069260 or GRMZM2G145595 or GRMZM2G108637 or GRMZM2G145595 or GRMZM2G162222 or GRMZM2G145595 or GRMZM2G148605 or GRMZM2G145595 or GRMZM2G106588 or GRMZM2G145595 or GRMZM2G136522 or GRMZM2G145595 or GRMZM2G159570 or GRMZM2G145595 or GRMZM2G320307 or GRMZM2G145595 or gpm745b or GRMZM2G145595 or GRMZM2G134708 or GRMZM2G145595 or GRMZM2G013967 or GRMZM2G145595 or GRMZM2G166145 or GRMZM2G145595 or GRMZM2G084881 or GRMZM2G152958 or GRMZM2G073774 or GRMZM2G152958 or GRMZM2G069260 or GRMZM2G152958 or GRMZM2G108637 or GRMZM2G152958 or GRMZM2G162222 or GRMZM2G152958 or GRMZM2G148605 or GRMZM2G152958 or GRMZM2G106588 or GRMZM2G152958 or GRMZM2G136522 or GRMZM2G152958 or GRMZM2G159570 or GRMZM2G152958 or GRMZM2G320307 or GRMZM2G152958 or gpm745b or GRMZM2G152958 or GRMZM2G134708 or GRMZM2G152958 or GRMZM2G013967 or GRMZM2G152958 or GRMZM2G166145 or GRMZM2G152958 or GRMZM2G084881 or GRMZM2G073774 or GRMZM2G069260 or GRMZM2G073774 or GRMZM2G108637 or GRMZM2G073774 or GRMZM2G162222 or GRMZM2G073774 or GRMZM2G148605 or GRMZM2G073774 or GRMZM2G106588 or GRMZM2G073774 or GRMZM2G136522 or GRMZM2G073774 or GRMZM2G159570 or GRMZM2G073774 or GRMZM2G320307 or GRMZM2G073774 or gpm745b or GRMZM2G073774 or GRMZM2G134708 or GRMZM2G073774 or GRMZM2G013967 or GRMZM2G073774 or GRMZM2G166145 or GRMZM2G073774 or GRMZM2G084881 or GRMZM2G069260 or GRMZM2G108637 or GRMZM2G069260 or GRMZM2G162222 or GRMZM2G069260 or GRMZM2G148605 or GRMZM2G069260 or GRMZM2G106588 or GRMZM2G069260 or GRMZM2G136522 or GRMZM2G069260 or GRMZM2G159570 or GRMZM2G069260 or GRMZM2G320307 or GRMZM2G069260 or gpm745b or GRMZM2G069260 or GRMZM2G134708 or GRMZM2G069260 or GRMZM2G013967 or GRMZM2G069260 or GRMZM2G166145 or GRMZM2G069260 or GRMZM2G084881 or GRMZM2G108637 or GRMZM2G162222 or GRMZM2G108637 or GRMZM2G148605 or GRMZM2G108637 or GRMZM2G106588 or GRMZM2G108637 or GRMZM2G136522 or GRMZM2G108637 or GRMZM2G159570 or GRMZM2G108637 or GRMZM2G320307 or GRMZM2G108637 or gpm745b or GRMZM2G108637 or GRMZM2G134708 or GRMZM2G108637 or GRMZM2G013967 or GRMZM2G108637 or GRMZM2G166145 or GRMZM2G108637 or GRMZM2G084881 or GRMZM2G162222 or GRMZM2G148605 or GRMZM2G162222 or GRMZM2G106588 or GRMZM2G162222 or GRMZM2G136522 or GRMZM2G162222 or GRMZM2G159570 or GRMZM2G162222 or GRMZM2G320307 or GRMZM2G162222 or gpm745b or GRMZM2G162222 or GRMZM2G134708 or GRMZM2G162222 or GRMZM2G013967 or GRMZM2G162222 or GRMZM2G166145 or GRMZM2G162222 or GRMZM2G084881 or GRMZM2G148605 or GRMZM2G106588 or GRMZM2G148605 or GRMZM2G136522 or GRMZM2G148605 or GRMZM2G159570 or GRMZM2G148605 or GRMZM2G320307 or GRMZM2G148605 or gpm745b or GRMZM2G148605 or GRMZM2G134708 or GRMZM2G148605 or GRMZM2G013967 or GRMZM2G148605 or GRMZM2G166145 or GRMZM2G148605 or GRMZM2G084881 or GRMZM2G106588 or GRMZM2G136522 or GRMZM2G106588 or GRMZM2G159570 or GRMZM2G106588 or GRMZM2G320307 or GRMZM2G106588 or gpm745b or GRMZM2G106588 or GRMZM2G134708 or GRMZM2G106588 or GRMZM2G013967 or GRMZM2G106588 or GRMZM2G166145 or GRMZM2G106588 or GRMZM2G084881 or GRMZM2G136522 or GRMZM2G159570 or GRMZM2G136522 or GRMZM2G320307 or GRMZM2G136522 or gpm745b or GRMZM2G136522 or GRMZM2G134708 or GRMZM2G136522 or GRMZM2G013967 or GRMZM2G136522 or GRMZM2G166145 or GRMZM2G136522 or GRMZM2G084881 or GRMZM2G159570 or GRMZM2G320307 or GRMZM2G159570 or gpm745b or GRMZM2G159570 or GRMZM2G134708 or GRMZM2G159570 or GRMZM2G013967 or GRMZM2G159570 or GRMZM2G166145 or GRMZM2G159570 or GRMZM2G084881 or GRMZM2G320307 or gpm745b or GRMZM2G320307 or GRMZM2G134708 or GRMZM2G320307 or GRMZM2G013967 or GRMZM2G320307 or GRMZM2G166145 or GRMZM2G320307 or GRMZM2G084881 or gpm745b or GRMZM2G134708 or gpm745b or GRMZM2G013967 or gpm745b or GRMZM2G166145 or gpm745b or GRMZM2G084881 or GRMZM2G134708 or GRMZM2G013967 or GRMZM2G134708 or GRMZM2G166145 or GRMZM2G134708 or GRMZM2G084881 or GRMZM2G013967 or GRMZM2G166145 or GRMZM2G013967 or GRMZM2G084881 or GRMZM2G166145 or GRMZM2G084881

1183. MR01291[c]
   2-Keto-Isovalerate + Bcaa-Dehydrogenase-Lipoyl -> CO2 + Bcaa-Dehydrogenase-2Mp-Dh-Lipoyl  (cytosol)

1184. (rev) (MR00537[c]_REV)
   Bcaa-Dehydrogenase-Lipoyl + H+ + NADH -> Bcaa-Dehydrogenase-Dh-Lipoyl + NAD  (cytosol)
   Genes: GRMZM2G462140 or IDP52 or GRMZM2G462140 or GRMZM2G080044 or GRMZM2G462140 or GRMZM2G335657 or GRMZM2G462140 or GRMZM2G145595 or GRMZM2G462140 or GRMZM2G152958 or GRMZM2G462140 or GRMZM2G073774 or GRMZM2G462140 or GRMZM2G069260 or GRMZM2G462140 or GRMZM2G108637 or GRMZM2G462140 or GRMZM2G162222 or GRMZM2G462140 or GRMZM2G148605 or GRMZM2G462140 or GRMZM2G106588 or GRMZM2G462140 or GRMZM2G136522 or GRMZM2G462140 or GRMZM2G159570 or GRMZM2G462140 or GRMZM2G320307 or GRMZM2G462140 or gpm745b or GRMZM2G462140 or GRMZM2G134708 or GRMZM2G462140 or GRMZM2G013967 or GRMZM2G462140 or GRMZM2G166145 or GRMZM2G462140 or GRMZM2G084881 or IDP52 or GRMZM2G080044 or IDP52 or GRMZM2G335657 or IDP52 or GRMZM2G145595 or IDP52 or GRMZM2G152958 or IDP52 or GRMZM2G073774 or IDP52 or GRMZM2G069260 or IDP52 or GRMZM2G108637 or IDP52 or GRMZM2G162222 or IDP52 or GRMZM2G148605 or IDP52 or GRMZM2G106588 or IDP52 or GRMZM2G136522 or IDP52 or GRMZM2G159570 or IDP52 or GRMZM2G320307 or IDP52 or gpm745b or IDP52 or GRMZM2G134708 or IDP52 or GRMZM2G013967 or IDP52 or GRMZM2G166145 or IDP52 or GRMZM2G084881 or GRMZM2G080044 or GRMZM2G335657 or GRMZM2G080044 or GRMZM2G145595 or GRMZM2G080044 or GRMZM2G152958 or GRMZM2G080044 or GRMZM2G073774 or GRMZM2G080044 or GRMZM2G069260 or GRMZM2G080044 or GRMZM2G108637 or GRMZM2G080044 or GRMZM2G162222 or GRMZM2G080044 or GRMZM2G148605 or GRMZM2G080044 or GRMZM2G106588 or GRMZM2G080044 or GRMZM2G136522 or GRMZM2G080044 or GRMZM2G159570 or GRMZM2G080044 or GRMZM2G320307 or GRMZM2G080044 or gpm745b or GRMZM2G080044 or GRMZM2G134708 or GRMZM2G080044 or GRMZM2G013967 or GRMZM2G080044 or GRMZM2G166145 or GRMZM2G080044 or GRMZM2G084881 or GRMZM2G335657 or GRMZM2G145595 or GRMZM2G335657 or GRMZM2G152958 or GRMZM2G335657 or GRMZM2G073774 or GRMZM2G335657 or GRMZM2G069260 or GRMZM2G335657 or GRMZM2G108637 or GRMZM2G335657 or GRMZM2G162222 or GRMZM2G335657 or GRMZM2G148605 or GRMZM2G335657 or GRMZM2G106588 or GRMZM2G335657 or GRMZM2G136522 or GRMZM2G335657 or GRMZM2G159570 or GRMZM2G335657 or GRMZM2G320307 or GRMZM2G335657 or gpm745b or GRMZM2G335657 or GRMZM2G134708 or GRMZM2G335657 or GRMZM2G013967 or GRMZM2G335657 or GRMZM2G166145 or GRMZM2G335657 or GRMZM2G084881 or GRMZM2G145595 or GRMZM2G152958 or GRMZM2G145595 or GRMZM2G073774 or GRMZM2G145595 or GRMZM2G069260 or GRMZM2G145595 or GRMZM2G108637 or GRMZM2G145595 or GRMZM2G162222 or GRMZM2G145595 or GRMZM2G148605 or GRMZM2G145595 or GRMZM2G106588 or GRMZM2G145595 or GRMZM2G136522 or GRMZM2G145595 or GRMZM2G159570 or GRMZM2G145595 or GRMZM2G320307 or GRMZM2G145595 or gpm745b or GRMZM2G145595 or GRMZM2G134708 or GRMZM2G145595 or GRMZM2G013967 or GRMZM2G145595 or GRMZM2G166145 or GRMZM2G145595 or GRMZM2G084881 or GRMZM2G152958 or GRMZM2G073774 or GRMZM2G152958 or GRMZM2G069260 or GRMZM2G152958 or GRMZM2G108637 or GRMZM2G152958 or GRMZM2G162222 or GRMZM2G152958 or GRMZM2G148605 or GRMZM2G152958 or GRMZM2G106588 or GRMZM2G152958 or GRMZM2G136522 or GRMZM2G152958 or GRMZM2G159570 or GRMZM2G152958 or GRMZM2G320307 or GRMZM2G152958 or gpm745b or GRMZM2G152958 or GRMZM2G134708 or GRMZM2G152958 or GRMZM2G013967 or GRMZM2G152958 or GRMZM2G166145 or GRMZM2G152958 or GRMZM2G084881 or GRMZM2G073774 or GRMZM2G069260 or GRMZM2G073774 or GRMZM2G108637 or GRMZM2G073774 or GRMZM2G162222 or GRMZM2G073774 or GRMZM2G148605 or GRMZM2G073774 or GRMZM2G106588 or GRMZM2G073774 or GRMZM2G136522 or GRMZM2G073774 or GRMZM2G159570 or GRMZM2G073774 or GRMZM2G320307 or GRMZM2G073774 or gpm745b or GRMZM2G073774 or GRMZM2G134708 or GRMZM2G073774 or GRMZM2G013967 or GRMZM2G073774 or GRMZM2G166145 or GRMZM2G073774 or GRMZM2G084881 or GRMZM2G069260 or GRMZM2G108637 or GRMZM2G069260 or GRMZM2G162222 or GRMZM2G069260 or GRMZM2G148605 or GRMZM2G069260 or GRMZM2G106588 or GRMZM2G069260 or GRMZM2G136522 or GRMZM2G069260 or GRMZM2G159570 or GRMZM2G069260 or GRMZM2G320307 or GRMZM2G069260 or gpm745b or GRMZM2G069260 or GRMZM2G134708 or GRMZM2G069260 or GRMZM2G013967 or GRMZM2G069260 or GRMZM2G166145 or GRMZM2G069260 or GRMZM2G084881 or GRMZM2G108637 or GRMZM2G162222 or GRMZM2G108637 or GRMZM2G148605 or GRMZM2G108637 or GRMZM2G106588 or GRMZM2G108637 or GRMZM2G136522 or GRMZM2G108637 or GRMZM2G159570 or GRMZM2G108637 or GRMZM2G320307 or GRMZM2G108637 or gpm745b or GRMZM2G108637 or GRMZM2G134708 or GRMZM2G108637 or GRMZM2G013967 or GRMZM2G108637 or GRMZM2G166145 or GRMZM2G108637 or GRMZM2G084881 or GRMZM2G162222 or GRMZM2G148605 or GRMZM2G162222 or GRMZM2G106588 or GRMZM2G162222 or GRMZM2G136522 or GRMZM2G162222 or GRMZM2G159570 or GRMZM2G162222 or GRMZM2G320307 or GRMZM2G162222 or gpm745b or GRMZM2G162222 or GRMZM2G134708 or GRMZM2G162222 or GRMZM2G013967 or GRMZM2G162222 or GRMZM2G166145 or GRMZM2G162222 or GRMZM2G084881 or GRMZM2G148605 or GRMZM2G106588 or GRMZM2G148605 or GRMZM2G136522 or GRMZM2G148605 or GRMZM2G159570 or GRMZM2G148605 or GRMZM2G320307 or GRMZM2G148605 or gpm745b or GRMZM2G148605 or GRMZM2G134708 or GRMZM2G148605 or GRMZM2G013967 or GRMZM2G148605 or GRMZM2G166145 or GRMZM2G148605 or GRMZM2G084881 or GRMZM2G106588 or GRMZM2G136522 or GRMZM2G106588 or GRMZM2G159570 or GRMZM2G106588 or GRMZM2G320307 or GRMZM2G106588 or gpm745b or GRMZM2G106588 or GRMZM2G134708 or GRMZM2G106588 or GRMZM2G013967 or GRMZM2G106588 or GRMZM2G166145 or GRMZM2G106588 or GRMZM2G084881 or GRMZM2G136522 or GRMZM2G159570 or GRMZM2G136522 or GRMZM2G320307 or GRMZM2G136522 or gpm745b or GRMZM2G136522 or GRMZM2G134708 or GRMZM2G136522 or GRMZM2G013967 or GRMZM2G136522 or GRMZM2G166145 or GRMZM2G136522 or GRMZM2G084881 or GRMZM2G159570 or GRMZM2G320307 or GRMZM2G159570 or gpm745b or GRMZM2G159570 or GRMZM2G134708 or GRMZM2G159570 or GRMZM2G013967 or GRMZM2G159570 or GRMZM2G166145 or GRMZM2G159570 or GRMZM2G084881 or GRMZM2G320307 or gpm745b or GRMZM2G320307 or GRMZM2G134708 or GRMZM2G320307 or GRMZM2G013967 or GRMZM2G320307 or GRMZM2G166145 or GRMZM2G320307 or GRMZM2G084881 or gpm745b or GRMZM2G134708 or gpm745b or GRMZM2G013967 or gpm745b or GRMZM2G166145 or gpm745b or GRMZM2G084881 or GRMZM2G134708 or GRMZM2G013967 or GRMZM2G134708 or GRMZM2G166145 or GRMZM2G134708 or GRMZM2G084881 or GRMZM2G013967 or GRMZM2G166145 or GRMZM2G013967 or GRMZM2G084881 or GRMZM2G166145 or GRMZM2G084881

1185. (fwd) (MR01292[c]_FWD)
   (S)-3-Methyl-2-Oxopentanoic Acid + CO2 + Bcaa-Dehydrogenase-Lipoyl -> Bcaa-Dehydrogenase-2Mb-Dh-Lipoyl  (cytosol)

1186. (rev) (MR01292[c]_REV)
   Bcaa-Dehydrogenase-2Mb-Dh-Lipoyl -> (S)-3-Methyl-2-Oxopentanoic Acid + CO2 + Bcaa-Dehydrogenase-Lipoyl  (cytosol)

1187. (fwd) (MR00043[c]_FWD)
   2 Geranylgeranyl Diphosphate + Prot-Cys -> 2 Diphosphate + 2 S-Geranylgeranyl-Protein  (cytosol)
   Genes: GRMZM2G126161

1188. (rev) (MR00043[c]_REV)
   2 Diphosphate + 2 S-Geranylgeranyl-Protein -> 2 Geranylgeranyl Diphosphate + Prot-Cys  (cytosol)
   Genes: GRMZM2G126161

1189. MR00358[c]
   Geranylgeranyl Diphosphate -> Ent-Kaurene + Diphosphate  (cytosol)
   Genes: an1

1190. MR00359[c]
   H2O + Geranylgeranyl Diphosphate -> Phyllocladan-16Alpha-Ol + Diphosphate  (cytosol)
   Genes: an1

1191. tRNA-guanine queuine tRNA-ribosyltransferase (fwd) (R03789[c]_FWD)
   Queuine + tRNA Guanine -> tRNA Queuine + Guanine  (cytosol)
   Genes: GRMZM2G009091

1192. (rev) (MR00217[c]_REV)
   Guanine + tRNA-Containing-Queuine -> Queuine + Guanine34-In-tRNA-With-Gun-Anticodon  (cytosol)
   Genes: GRMZM2G009091 or GRMZM2G352248

1193. (fwd) (MR00217[c]_FWD)
   Queuine + Guanine34-In-tRNA-With-Gun-Anticodon -> Guanine + tRNA-Containing-Queuine  (cytosol)
   Genes: GRMZM2G009091 or GRMZM2G352248

1194. (rev) (MR00723[c]_REV)
   tRNA-With-7-Aminomethyl-7-Deazaguanine + Guanine -> 7-Aminomethyl-7-Carbaguanine + Guanine34-In-tRNA-With-Gun-Anticodon  (cytosol)
   Genes: GRMZM2G009091 or GRMZM2G352248

1195. (fwd) (MR00723[c]_FWD)
   7-Aminomethyl-7-Carbaguanine + Guanine34-In-tRNA-With-Gun-Anticodon -> tRNA-With-7-Aminomethyl-7-Deazaguanine + Guanine  (cytosol)
   Genes: GRMZM2G009091 or GRMZM2G352248

1196. tRNA-guanine queuine tRNA-ribosyltransferase (rev) (R03789[c]_REV)
   tRNA Queuine + Guanine -> Queuine + tRNA Guanine  (cytosol)
   Genes: GRMZM2G009091

1197. (rev) (MR00115[c]_REV)
   N-Substituted-Amino-Acids + tRNA -> N-Substituted-Aminoacyl-tRNA + H2O  (cytosol)
   Genes: GRMZM2G143499 or GRMZM2G127844 or GRMZM2G143499 or AC186585.4_FGP002 or GRMZM2G143499 or GRMZM2G072065 or GRMZM2G143499 or crs2 or GRMZM2G143499 or GRMZM2G179793 or GRMZM2G143499 or GRMZM2G050596 or GRMZM2G143499 or GRMZM5G896731 or GRMZM2G127844 or AC186585.4_FGP002 or GRMZM2G127844 or GRMZM2G072065 or GRMZM2G127844 or crs2 or GRMZM2G127844 or GRMZM2G179793 or GRMZM2G127844 or GRMZM2G050596 or GRMZM2G127844 or GRMZM5G896731 or AC186585.4_FGP002 or GRMZM2G072065 or AC186585.4_FGP002 or crs2 or AC186585.4_FGP002 or GRMZM2G179793 or AC186585.4_FGP002 or GRMZM2G050596 or AC186585.4_FGP002 or GRMZM5G896731 or GRMZM2G072065 or crs2 or GRMZM2G072065 or GRMZM2G179793 or GRMZM2G072065 or GRMZM2G050596 or GRMZM2G072065 or GRMZM5G896731 or crs2 or GRMZM2G179793 or crs2 or GRMZM2G050596 or crs2 or GRMZM5G896731 or GRMZM2G179793 or GRMZM2G050596 or GRMZM2G179793 or GRMZM5G896731 or GRMZM2G050596 or GRMZM5G896731

1198. (fwd) (MR00115[c]_FWD)
   N-Substituted-Aminoacyl-tRNA + H2O -> N-Substituted-Amino-Acids + tRNA  (cytosol)
   Genes: GRMZM2G143499 or GRMZM2G127844 or GRMZM2G143499 or AC186585.4_FGP002 or GRMZM2G143499 or GRMZM2G072065 or GRMZM2G143499 or crs2 or GRMZM2G143499 or GRMZM2G179793 or GRMZM2G143499 or GRMZM2G050596 or GRMZM2G143499 or GRMZM5G896731 or GRMZM2G127844 or AC186585.4_FGP002 or GRMZM2G127844 or GRMZM2G072065 or GRMZM2G127844 or crs2 or GRMZM2G127844 or GRMZM2G179793 or GRMZM2G127844 or GRMZM2G050596 or GRMZM2G127844 or GRMZM5G896731 or AC186585.4_FGP002 or GRMZM2G072065 or AC186585.4_FGP002 or crs2 or AC186585.4_FGP002 or GRMZM2G179793 or AC186585.4_FGP002 or GRMZM2G050596 or AC186585.4_FGP002 or GRMZM5G896731 or GRMZM2G072065 or crs2 or GRMZM2G072065 or GRMZM2G179793 or GRMZM2G072065 or GRMZM2G050596 or GRMZM2G072065 or GRMZM5G896731 or crs2 or GRMZM2G179793 or crs2 or GRMZM2G050596 or crs2 or GRMZM5G896731 or GRMZM2G179793 or GRMZM2G050596 or GRMZM2G179793 or GRMZM5G896731 or GRMZM2G050596 or GRMZM5G896731

1199. Aminoacyl-tRNA aminoacylhydrolase (rev) (R04238[c]_REV)
   N-Substituted Amino Acid + tRNA -> N-Substituted Aminoacyl-tRNA + H2O  (cytosol)
   Genes: AC205502.4_FG003 or GRMZM2G143499

1200. Aminoacyl-tRNA aminoacylhydrolase (fwd) (R04238[c]_FWD)
   N-Substituted Aminoacyl-tRNA + H2O -> N-Substituted Amino Acid + tRNA  (cytosol)
   Genes: AC205502.4_FG003 or GRMZM2G143499

1201. (fwd) (MR00357[c]_FWD)
   Oxygen + H+ + NADPH + Farnesoic Acid -> Juvenile Hormone Iii Acid + H2O + NADP  (cytosol)
   Genes: GRMZM2G059110 or GRMZM2G050553 or GRMZM2G059110 or GRMZM2G077106 or GRMZM2G059110 or GRMZM2G153119 or GRMZM2G059110 or GRMZM2G384884 or GRMZM2G059110 or GRMZM2G052825 or GRMZM2G059110 or GRMZM2G054811 or GRMZM2G059110 or GRMZM2G341723 or GRMZM2G059110 or GRMZM2G159807 or GRMZM2G059110 or AC211891.4_FGP003 or GRMZM2G050553 or GRMZM2G077106 or GRMZM2G050553 or GRMZM2G153119 or GRMZM2G050553 or GRMZM2G384884 or GRMZM2G050553 or GRMZM2G052825 or GRMZM2G050553 or GRMZM2G054811 or GRMZM2G050553 or GRMZM2G341723 or GRMZM2G050553 or GRMZM2G159807 or GRMZM2G050553 or AC211891.4_FGP003 or GRMZM2G077106 or GRMZM2G153119 or GRMZM2G077106 or GRMZM2G384884 or GRMZM2G077106 or GRMZM2G052825 or GRMZM2G077106 or GRMZM2G054811 or GRMZM2G077106 or GRMZM2G341723 or GRMZM2G077106 or GRMZM2G159807 or GRMZM2G077106 or AC211891.4_FGP003 or GRMZM2G153119 or GRMZM2G384884 or GRMZM2G153119 or GRMZM2G052825 or GRMZM2G153119 or GRMZM2G054811 or GRMZM2G153119 or GRMZM2G341723 or GRMZM2G153119 or GRMZM2G159807 or GRMZM2G153119 or AC211891.4_FGP003 or GRMZM2G384884 or GRMZM2G052825 or GRMZM2G384884 or GRMZM2G054811 or GRMZM2G384884 or GRMZM2G341723 or GRMZM2G384884 or GRMZM2G159807 or GRMZM2G384884 or AC211891.4_FGP003 or GRMZM2G052825 or GRMZM2G054811 or GRMZM2G052825 or GRMZM2G341723 or GRMZM2G052825 or GRMZM2G159807 or GRMZM2G052825 or AC211891.4_FGP003 or GRMZM2G054811 or GRMZM2G341723 or GRMZM2G054811 or GRMZM2G159807 or GRMZM2G054811 or AC211891.4_FGP003 or GRMZM2G341723 or GRMZM2G159807 or GRMZM2G341723 or AC211891.4_FGP003 or GRMZM2G159807 or AC211891.4_FGP003

1202. (rev) (MR00357[c]_REV)
   Juvenile Hormone Iii Acid + H2O + NADP -> Oxygen + H+ + NADPH + Farnesoic Acid  (cytosol)
   Genes: GRMZM2G059110 or GRMZM2G050553 or GRMZM2G059110 or GRMZM2G077106 or GRMZM2G059110 or GRMZM2G153119 or GRMZM2G059110 or GRMZM2G384884 or GRMZM2G059110 or GRMZM2G052825 or GRMZM2G059110 or GRMZM2G054811 or GRMZM2G059110 or GRMZM2G341723 or GRMZM2G059110 or GRMZM2G159807 or GRMZM2G059110 or AC211891.4_FGP003 or GRMZM2G050553 or GRMZM2G077106 or GRMZM2G050553 or GRMZM2G153119 or GRMZM2G050553 or GRMZM2G384884 or GRMZM2G050553 or GRMZM2G052825 or GRMZM2G050553 or GRMZM2G054811 or GRMZM2G050553 or GRMZM2G341723 or GRMZM2G050553 or GRMZM2G159807 or GRMZM2G050553 or AC211891.4_FGP003 or GRMZM2G077106 or GRMZM2G153119 or GRMZM2G077106 or GRMZM2G384884 or GRMZM2G077106 or GRMZM2G052825 or GRMZM2G077106 or GRMZM2G054811 or GRMZM2G077106 or GRMZM2G341723 or GRMZM2G077106 or GRMZM2G159807 or GRMZM2G077106 or AC211891.4_FGP003 or GRMZM2G153119 or GRMZM2G384884 or GRMZM2G153119 or GRMZM2G052825 or GRMZM2G153119 or GRMZM2G054811 or GRMZM2G153119 or GRMZM2G341723 or GRMZM2G153119 or GRMZM2G159807 or GRMZM2G153119 or AC211891.4_FGP003 or GRMZM2G384884 or GRMZM2G052825 or GRMZM2G384884 or GRMZM2G054811 or GRMZM2G384884 or GRMZM2G341723 or GRMZM2G384884 or GRMZM2G159807 or GRMZM2G384884 or AC211891.4_FGP003 or GRMZM2G052825 or GRMZM2G054811 or GRMZM2G052825 or GRMZM2G341723 or GRMZM2G052825 or GRMZM2G159807 or GRMZM2G052825 or AC211891.4_FGP003 or GRMZM2G054811 or GRMZM2G341723 or GRMZM2G054811 or GRMZM2G159807 or GRMZM2G054811 or AC211891.4_FGP003 or GRMZM2G341723 or GRMZM2G159807 or GRMZM2G341723 or AC211891.4_FGP003 or GRMZM2G159807 or AC211891.4_FGP003

1203. Phosphatidylcholine 1-acylhydrolase (R01314[c])
   H2O + Phosphatidylcholine -> 2-Acyl-Sn-Glycero-3-Phosphocholine + Carboxylate  (cytosol)
   Genes: NP_001130593

1204. N-Acyl-L-amino-acid amidohydrolase (rev) (R01263[c]_REV)
   Carboxylate + Amino-Acids-20 -> N-Acyl-L-Amino Acid + H2O  (cytosol)
   Genes: GRMZM2G135970

1205. N-Acyl-L-amino-acid amidohydrolase (fwd) (R01263[c]_FWD)
   N-Acyl-L-Amino Acid + H2O -> Carboxylate + Amino-Acids-20  (cytosol)
   Genes: GRMZM2G135970

1206. Phosphatidylcholine 2-acylhydrolase (rev) (R01313[c]_REV)
   1-Acyl-Sn-Glycero-3-Phosphocholine + Carboxylate -> H2O + Phosphatidylcholine  (cytosol)
   Genes: GRMZM2G137174 or GRMZM2G068789 or GRMZM2G090230 or GRMZM2G583062 or GRMZM2G438301 or GRMZM2G061790 or mir2 or GRMZM5G806182 or GRMZM2G340065 or GRMZM2G020953 or GRMZM2G129291 or GRMZM2G163533 or GRMZM2G410978 or GRMZM5G826801 or GRMZM2G049609 or GRMZM2G048470 or GRMZM2G045294 or GRMZM2G033820 or GRMZM2G355572 or GRMZM2G360021 or GRMZM2G037015 or GRMZM2G496110 or GRMZM2G010435 or GRMZM2G062544 or GRMZM2G177755 or GRMZM2G105362 or GRMZM2G396674 or GRMZM2G072578 or GRMZM2G368610 or GRMZM2G029756 or AC233916.1_FGP002 or GRMZM5G812425 or AC234154.1_FGP008 or GRMZM2G451672 or GRMZM2G023335 or GRMZM2G359904 or GRMZM2G097704 or GRMZM2G117627 or GRMZM2G174860 or GRMZM2G318860 or GRMZM5G832114 or GRMZM2G353444 or GRMZM2G406951 or GRMZM2G007157 or GRMZM2G426556 or GRMZM2G058149

1207. Phosphatidylcholine 2-acylhydrolase (fwd) (R01313[c]_FWD)
   H2O + Phosphatidylcholine -> 1-Acyl-Sn-Glycero-3-Phosphocholine + Carboxylate  (cytosol)
   Genes: GRMZM2G137174 or GRMZM2G068789 or GRMZM2G090230 or GRMZM2G583062 or GRMZM2G438301 or GRMZM2G061790 or mir2 or GRMZM5G806182 or GRMZM2G340065 or GRMZM2G020953 or GRMZM2G129291 or GRMZM2G163533 or GRMZM2G410978 or GRMZM5G826801 or GRMZM2G049609 or GRMZM2G048470 or GRMZM2G045294 or GRMZM2G033820 or GRMZM2G355572 or GRMZM2G360021 or GRMZM2G037015 or GRMZM2G496110 or GRMZM2G010435 or GRMZM2G062544 or GRMZM2G177755 or GRMZM2G105362 or GRMZM2G396674 or GRMZM2G072578 or GRMZM2G368610 or GRMZM2G029756 or AC233916.1_FGP002 or GRMZM5G812425 or AC234154.1_FGP008 or GRMZM2G451672 or GRMZM2G023335 or GRMZM2G359904 or GRMZM2G097704 or GRMZM2G117627 or GRMZM2G174860 or GRMZM2G318860 or GRMZM5G832114 or GRMZM2G353444 or GRMZM2G406951 or GRMZM2G007157 or GRMZM2G426556 or GRMZM2G058149

1208. 1,2-Diacyl-3-beta-D-galactosyl-sn-glycerol acylhydrolase (rev) (R03467[c]_REV)
   3-Beta-D-Galactosyl-Sn-Glycerol + 2 Carboxylate -> 1,2-Diacyl-3-Beta-D-Galactosyl-Sn-Glycerol + 2 H2O  (cytosol)
   Genes: GRMZM2G137174

1209. 1,2-Diacyl-3-beta-D-galactosyl-sn-glycerol acylhydrolase (fwd) (R03467[c]_FWD)
   1,2-Diacyl-3-Beta-D-Galactosyl-Sn-Glycerol + 2 H2O -> 3-Beta-D-Galactosyl-Sn-Glycerol + 2 Carboxylate  (cytosol)
   Genes: GRMZM2G137174